phenylpropanoids methylation (ice plant) in Nostoc punctiforme
Subsystem of Nostoc-punctiforme (paromita98/RECONSTRUCTION-OF-GENOME-SCALE-METABOLIC-MODEL), a genome-scale metabolic model of Nostoc punctiforme. It holds 3 reactions and 2 genes.

- S-Adenosyl-L-methionine + Caffeoyl-CoA <=> H+ + S-Adenosyl-homocysteine + Feruloyl-CoA in the cytosol. S-Adenosyl-L-methionine:caffeoyl-CoA 3-O-methyltransferase (EC 2.1.1.104), encoded by NC_010628_1_4522002_4521349 or NC_010628_1_4637870_4637223.
- S-Adenosyl-L-methionine + Luteolin <=> H+ + S-Adenosyl-homocysteine + Chrysoeriol in the cytosol. S-Adenosyl-L-methionine:5,7,3',4'-tetrahydroxyflavone 3'-O-methyltransferase (EC 2.1.1.42), no gene assigned.
- S-Adenosyl-L-methionine + 5-Hydroxyferuloyl-CoA <=> 2 H+ + S-Adenosyl-homocysteine + Sinapoyl-CoA in the cytosol. S-adenosyl-L-methionine:caffeoyl-CoA 3-O-methyltransferase (EC 2.1.1.104), encoded by NC_010628_1_4522002_4521349 or NC_010628_1_4637870_4637223.

Genes: NC_010628_1_4522002_4521349, NC_010628_1_4637870_4637223